Pathway: D-Amino acid metabolism - Blattabacterium sp. (Blaberus giganteus)
KEGG pathway bbg00470
Organism: Blattabacterium sp. (Blaberus giganteus) (Prokaryotes > Bacteria > Bacteroidota > Blattabacterium)
Genes are placed on KEGG's reference pathway by orthology. The organism may not use every step.
Class: Metabolism > Metabolism of other amino acids

Reactions
* D-Alanine => D-Alanyl-D-alanine. ATP + 2 D-Alanine <=> ADP + Orthophosphate + D-Alanyl-D-alanine (R01150, EC 6.3.2.4). Catalysed by D-alanine-D-alanine ligase: ddlA (BGIGA_500).
* D-Glutamate => UDP-N-acetylmuramoyl-L-alanyl-D-glutamate. ATP + UDP-N-acetylmuramoyl-L-alanine + D-Glutamate <=> ADP + Orthophosphate + UDP-N-acetylmuramoyl-L-alanyl-D-glutamate (R02783, EC 6.3.2.9). Catalysed by UDP-N-acetylmuramoylalanine--D-glutamate ligase: murD (BGIGA_247).
* L-Glutamate <=> D-Glutamate (R00260, EC 5.1.1.3). Catalysed by glutamate racemase: murI (BGIGA_225).
* LL-2,6-Diaminoheptanedioate <=> meso-2,6-Diaminoheptanedioate (R02735, EC 5.1.1.7). Catalysed by diaminopimelate epimerase: dapF (BGIGA_238).
* meso-2,6-Diaminoheptanedioate => L-Lysine. meso-2,6-Diaminoheptanedioate <=> L-Lysine + CO2 (R00451, EC 4.1.1.20). Catalysed by diaminopimelate decarboxylase: lysA (BGIGA_303).
